61647.65 (emmamglass/ProbioticsAndWomensHealth): Pyruvate metabolism
Organism: Pluralibacter gergoviae
18 reactions and 42 genes.
The model file names no subsystems; reactions are grouped by the subsystem or pathway that their identifiers have in BiGG, VMH, KEGG or MetaCyc, so a group may be only a fragment of its pathway.
Gene identifiers with a prefix, such as sphh:SDAV_001743, appear to be sequence matches in KEGG and can belong to other species.

- (R)-S-Lactoylglutathione + H2O ⇌ GSH + H+ + D-Lactate in the cytosol. Glyoxalase Ii (EC 3.1.2.6), encoded by sphh:SDAV_001743 or pge:LG71_19905 or psm:PSM_A2798 or roc:HF520_14930 or pge:LG71_24020 or xcz:EBN15_04270.
- (R)-S-Lactoylglutathione ⇌ GSH + 2-Oxopropanal in the cytosol. (R)-S-Lactoylglutathione methylglyoxal-lyase (isomerizing) (EC 4.4.1.5), encoded by pge:LG71_03610 or bme:BMEII0415 or bme:BMEI0164 or srw:TUE45_03256 or gym:GYMC10_0573 or pge:LG71_15635.
- 2-Oxopropanal + H2O → D-Lactate + H+ in the cytosol. (R)-Lactate Hydro-Lyase (EC 4.2.1.130), encoded by pge:LG71_03170.
- NAD + D-Lactate ⇌ NADH + Pyruvate + H+ in the cytosol. D-Lactate Dehydrogenase (EC 1.1.1.28), encoded by pge:LG71_12610 or pge:LG71_17925 or pge:LG71_17730.
- NTP + Pyruvate ⇌ NDP + Phosphoenolpyruvate + H+ in the cytosol. NTP:pyruvate O2-phosphotransferase (EC 2.7.1.40), encoded by pge:LG71_15420 or pge:LG71_14500.
- H2O + CO2 + Phosphoenolpyruvate ⇌ Phosphate + Oxaloacetate + H+ in the cytosol. Phosphoenolpyruvate Carboxylase (EC 4.1.1.31), encoded by pge:LG71_04725.
- FAD + L-Malate ⇌ Oxaloacetate + FADH2 in the cytosol. (S)-Malate:(acceptor) oxidoreductase (EC 1.1.5.4), encoded by pge:LG71_12215 or pge:LG71_12430.
- 2 Cytochrome c3+ + L-Lactate ⇌ Pyruvate + 2 H+ + 2 Cytochrome c2+ in the cytosol. L-Lactate Dehydrogenase (Ferricytochrome) (EC 1.1.2.3), encoded by pge:LG71_02245.
- H2O + ATP + Pyruvate → Phosphate + AMP + Phosphoenolpyruvate + 3 H+ in the cytosol. ATP:pyruvate, water phosphotransferase (EC 2.7.9.2), encoded by psts:E05_12450 or pge:LG71_15350.
- CoA + Pyruvate ⇌ Acetyl-CoA + Formate in the cytosol. Pyruvate Formate Lyase (EC 2.3.1.54), encoded by ebc:C2U52_07455 or pge:LG71_20025 or pge:LG71_20510 or pds:CAY62_10190.
- H2O + Acetyl-CoA + Glyoxalate → CoA + H+ + L-Malate in the cytosol. Malate Synthase (EC 2.3.3.9, 4.1.3.2), encoded by pge:LG71_05300.
- NADP + L-Malate ⇌ NADPH + CO2 + Pyruvate in the cytosol. Malate Dehydrogenase (Oxaloacetate Decarboxylating) (Nadp+) (EC 1.1.1.40), encoded by pge:LG71_11255.
- Ferricytochrome b1 + H2O + Pyruvate ⇌ Ferrocytochrome b1 + CO2 + Acetate + 2 H+ in the cytosol. Pyruvate:Ubiquinone Oxidoreductase (EC 1.2.5.1), encoded by pge:LG71_20190 or pge:LG71_13670.
- ATP + Acetate → Acetyl adenylate + PPi in the cytosol. ATP:acetate adenylyltransferase (EC 6.2.1.1), encoded by lok:Loa_02491 or hyb:Q5W_03760 or pge:LG71_05880.
- CoA + Acetyl adenylate ⇌ AMP + Acetyl-CoA + H+ in the cytosol. Acetyl Adenylate:Coa Acetyltransferase (EC 6.2.1.1), encoded by lok:Loa_02491 or hyb:Q5W_03760 or pge:LG71_05880.
- NAD + L-Malate ⇌ NADH + CO2 + Pyruvate in the cytosol. 'malic' enzyme (EC 1.1.1.38, 1.1.1.39), encoded by pge:LG71_17140 or cyi:CBM981_0512 or pge:LG71_13550.
- D-Lactaldehyde + NAD ⇌ NADH + H+ + 2-Oxopropanal in the cytosol. D-Lactaldehyde Dehydrogenase (EC 1.1.1.21, 1.1.1.78, 1.1.1.79), encoded by pge:LG71_05195 or pge:LG71_19155.
- H2O + Acetylphosphate → Phosphate + Acetate + H+ in the cytosol. Acylphosphatase (EC 3.6.1.7), encoded by pecq:AD017_30410 or pge:LG71_19730.